Path2Models BMID000000140454: Purine metabolism
Organism: Bradyrhizobium japonicum (strain USDA 110)
89 reactions and 158 genes.
The model assigns no subsystems; reactions are grouped by the KEGG pathway of their KEGG reaction, so a group may be only a fragment of its pathway. Arrows are two-way because the pipeline did not curate directions.

reaction | equation | compartment | EC | gene rule | PMID
MNXR4545_i: ATP:pyruvate 2-O-phosphotransferase | pyruvate + ATP <-> H(+) + ADP + phosphoenolpyruvate | intracellular | 2.7.1.40 | blr7138 or blr4119 or blr4655 or MetaCyc_GJEJ_7191_MONOMER | -
MNXR59149_i: GTP:pyruvate 2-O-phosphotransferase | H(+) + pyruvate + GTP <-> H(+) + GDP(2-) + phosphoenolpyruvate | intracellular | 2.7.1.40 | blr7138 or blr4119 | -
MNXR55888_i: 2'-Deoxyguanosine 5'-diphosphate:oxidized-thioredoxin 2'-oxidoreductase | thioredoxin + GDP(2-) <-> thioredoxin disulfide + H2O + dGDP | intracellular | 1.17.4.1 | bll0006 or bll0007 or bll4274 | -
MNXR55214_i: ATP:dGMP phosphotransferase | dGDP + ADP <-> ATP + dGMP(2-) | intracellular | 2.7.4.12, 2.7.4.8 | blr4088 | -
MNXR3881_i: 2'-Deoxyguanosine 5'-monophosphate phosphohydrolase | H2O + dGMP(2-) <-> 2'-deoxyguanosine + phosphate | intracellular | 3.1.3.2, 3.1.3.31, 3.1.3.5, 3.1.3.6, 3.6.1.11 | bll2654 or bll4746 | -
MNXR3905_i: dGTP triphosphohydrolase | H2O + dGTP(3-) <-> H(+) + triphosphate(4-) + 2'-deoxyguanosine | intracellular | 3.1.5.1 | bll4758 or MetaCyc_GJEJ_4791_MONOMER | -
MNXR1527_i: ATP:deoxyguanosine 5'-phosphotransferase | H(+) + dGMP(2-) + ADP <-> ATP + 2'-deoxyguanosine | intracellular | 2.7.1.113, 2.7.1.74 | bll2654 or bll4746 | -
MNXR3894_i: 2'-Deoxyguanosine 5'-triphosphate diphosphohydrolase | H2O + dGTP(3-) <-> H(+) + diphosphate(3-) + dGMP(2-) | intracellular | 3.5.4.25, 3.6.1.-, 3.6.1.19, 3.6.1.23, 3.6.1.55, 3.6.1.56 | bll0673 | -
MNXR55597_i: 5-phosphoribosylamine:diphosphate phospho-alpha-D-ribosyltransferase (glutamate-amidating) | H2O + L-glutamine zwitterion + 5-phosphoribosyl diphosphate <-> diphosphate(3-) + 5-phosphonato-D-ribosylaminium(1-) + L-glutamate | intracellular | 2.4.2.14 | bll4060 or MetaCyc_GJEJ_4085_MONOMER | -
MNXR32727_i: Xanthosine-5'-phosphate:L-glutamine amido-ligase (AMP-forming) | H2O + 5'-xanthylate(2-) + ATP + L-glutamine zwitterion <-> 2 H(+) + diphosphate(3-) + GMP(3-) + AMP + L-glutamate | intracellular | 6.3.4.1, 6.3.5.2 | bll0553 or blr3989 or MetaCyc_GJEJ_3789_MONOMER or MetaCyc_GJEJ_7262_MONOMER or MetaCyc_GJEJ_557_MONOMER or MetaCyc_GJEJ_4014_MONOMER | -
MNXR55855_i: 5'-Phosphoribosylformylglycinamide:L-glutamine amido-ligase (ADP-forming) | H2O + ATP + L-glutamine zwitterion + N(2)-formyl-N(1)-(5-phospho-D-ribosyl)glycinamide(2-) <-> H(+) + 2-(Formamido)-N1-(5-prime-phosphoribosyl)acetamidine + ADP + L-glutamate + phosphate | intracellular | 6.3.5.3 | bll5719 or bll5723 or bsl5728 or MetaCyc_GJEJ_5766_MONOMER or MetaCyc_GJEJ_5770_MONOMER or MetaCyc_GJEJ_5775_MONOMER | -
MNXR55853_i: 2-(Formamido)-N1-(5-phosphoribosyl)acetamidine cyclo-ligase (ADP-forming) | H(+) + ATP + 2-(Formamido)-N1-(5-prime-phosphoribosyl)acetamidine <-> H(+) + 5-amino-1-(5-phosphonato-D-ribosyl)imidazol-3-ium + ADP + phosphate | intracellular | 6.3.3.1 | blr4125 or MetaCyc_GJEJ_4151_MONOMER | -
MNXR590_i: 5-amino-1-(5-phospho-D-ribosyl)imidazole:carbon-dioxide ligase (ADP-forming) | 2 H(+) + 5-carboxylatoamino-1-(5-O-phosphonato-D-ribosyl)imidazole(3-) + ADP + phosphate <-> ATP + 5-amino-1-(5-phosphonato-D-ribosyl)imidazol-3-ium + bicarbonate | intracellular | 6.3.4.18 | blr7115 or MetaCyc_GJEJ_7168_MONOMER | -
MNXR592_i: 1-(5-phospho-D-ribosyl)-5-amino-4-imidazolecarboxylate carboxy-lyase | 2 H(+) + 5-amino-1-(5-phosphonato-D-ribosyl)imidazole-4-carboxylate <-> CO(2) + 5-amino-1-(5-phosphonato-D-ribosyl)imidazol-3-ium | intracellular | 4.1.1.21 | MetaCyc_GJEJ_7167_MONOMER or MetaCyc_GJEJ_7168_MONOMER | -
MNXR56553_i: allantoate amidinohydrolase (decarboxylating) | 2 H(+) + H2O + allantoate <-> CO(2) + NH4(+) + (S)-2-ureidoglycine | intracellular | 3.5.3.9 | bll6147 or MetaCyc_GJEJ_2943_MONOMER or MetaCyc_GJEJ_3347_MONOMER or MetaCyc_GJEJ_6296_MONOMER | -
MNXR59879_i: Ureidoglycine aminohydrolase | H2O + (S)-2-ureidoglycine <-> NH4(+) + (-)-ureidoglycolate | intracellular | 3.5.3.-, 3.5.3.9 | blr0253 | -
MNXR473_i: Adenine aminohydrolase | H(+) + adenine + H2O <-> NH4(+) + hypoxanthine | intracellular | 3.5.4.2 | bll6142 or blr3165 or MetaCyc_GJEJ_3189_MONOMER or MetaCyc_GJEJ_6189_MONOMER | -
MNXR3054_i: hypoxanthine:NAD+ oxidoreductase | H2O + hypoxanthine + NAD(+) <-> H(+) + NADH(2-) + 9H-xanthine | intracellular | 1.1.1.204, 1.17.1.4 | blr2217 or blr2218 or blr5209 or blr5210 or blr5211 or MetaCyc_GJEJ_2239_MONOMER | -
MNXR3100_i: IMP:NAD+ oxidoreductase | H(+) + NADH(2-) + 5'-xanthylate(2-) <-> IMP(2-) + H2O + NAD(+) | intracellular | 1.1.1.205 | blr3972 or MetaCyc_GJEJ_7385_MONOMER or MetaCyc_GJEJ_3997_MONOMER | -
MNXR54990_i: IMP:L-aspartate ligase (GDP-forming) | H(+) + IMP(2-) + L-aspartate(1-) + GTP <-> 2 H(+) + GDP(2-) + N(6)-(1,2-dicarboxylatoethyl)-AMP(4-) + phosphate | intracellular | 6.3.4.4 | bll7052 or MetaCyc_GJEJ_7105_MONOMER | -
MNXR514_i: N6-(1,2-dicarboxyethyl)AMP AMP-lyase (fumarate-forming) | AMP + fumarate(2-) <-> N(6)-(1,2-dicarboxylatoethyl)-AMP(4-) | intracellular | 4.3.2.2 | blr5690 or MetaCyc_GJEJ_5737_MONOMER | -
MNXR55568_i: ATP:GMP phosphotransferase | H(+) + GMP(3-) + ATP <-> GDP(2-) + ADP | intracellular | 2.7.4.8 | blr4088 or MetaCyc_GJEJ_1238_MONOMER or MetaCyc_GJEJ_4114_MONOMER | -
MNXR55843_i: guanosine-3',5'-bis(diphosphate) 3'-diphosphohydrolase | H(+) + guanosine 3',5'-bis(diphosphate) + H2O <-> diphosphate(3-) + GDP(2-) | intracellular | 3.1.7.2 | bll5065 or MetaCyc_GJEJ_5102_MONOMER | -
MNXR59154_i: polyribonucleotide:phosphate guanylyltransferase | A 3'-phosphopolynucleotide + phosphate <-> GDP(2-) + A 3'-phosphopolynucleotide | intracellular | 2.7.7.8 | bll0779 | -
MNXR59152_i: polyribonucleotide:phosphate adenylyltransferase | A 3'-phosphopolynucleotide + phosphate <-> A 3'-phosphopolynucleotide + ADP | intracellular | 2.7.7.8 | bll0779 | -
MNXR59150_i: ATP:polynucleotide adenylyltransferase | ATP + A 3'-phosphopolynucleotide <-> diphosphate(3-) + A 3'-phosphopolynucleotide | intracellular | 2.7.7.19, 2.7.7.48, 2.7.7.6 | bll5066 or bll5376 or bll5409 or bll5410 | -
MNXR59156_i: GTP:RNA guanylyltransferase (DNA-directed) | A 3'-phosphopolynucleotide + GTP <-> diphosphate(3-) + A 3'-phosphopolynucleotide | intracellular | 2.7.7.48, 2.7.7.6 | bll5066 or bll5376 or bll5409 or bll5410 | -
MNXR485_i: ATP diphosphate-lyase (cyclizing; 3',5'-cyclic-AMP-forming) | ATP <-> diphosphate(3-) + 3',5'-cyclic AMP(1-) | intracellular | 4.6.1.1 | bll2338 or bll2853 or bll5046 or bll5647 or bll7664 or bll7923 or blr2264 or blr2632 or blr6052 or blr7256 or MetaCyc_GJEJ_575_MONOMER or MetaCyc_GJEJ_2259_MONOMER or MetaCyc_GJEJ_2285_MONOMER or MetaCyc_GJEJ_2655_MONOMER or MetaCyc_GJEJ_2867_MONOMER or MetaCyc_GJEJ_2877_MONOMER or MetaCyc_GJEJ_4290_MONOMER or MetaCyc_GJEJ_5083_MONOMER or MetaCyc_GJEJ_6099_MONOMER or MetaCyc_GJEJ_6589_MONOMER or MetaCyc_GJEJ_7038_MONOMER or MetaCyc_GJEJ_7309_MONOMER or MetaCyc_GJEJ_7679_MONOMER or MetaCyc_GJEJ_7752_MONOMER or MetaCyc_GJEJ_7771_MONOMER or MetaCyc_GJEJ_7772_MONOMER or MetaCyc_GJEJ_7793_MONOMER or MetaCyc_GJEJ_7847_MONOMER or MetaCyc_GJEJ_5694_MONOMER or MetaCyc_GJEJ_7719_MONOMER or MetaCyc_GJEJ_7980_MONOMER | -
MNXR14582_i: Deoxyadenosine 5'-triphosphate:DNA deoxynucleotidyltransferase (DNA-directed) | diphosphate(3-) + DNA <-> dATP + DNA | intracellular | 2.7.7.7 | bll0829 or bll4517 or bll4866 or bll8116 or blr0629 or blr0640 or blr4109 or blr4117 or blr8018 or blr8131 | -
MNXR55765_i: ATP:dADP phosphotransferase | ATP + dADP <-> dATP + ADP | intracellular | 2.7.4.6 | blr4119 or blr7138 or MetaCyc_GJEJ_4145_MONOMER | -
MNXR59224_i: dATP:pyruvate 2-O-phosphotransferase | pyruvate + dATP <-> H(+) + dADP + phosphoenolpyruvate | intracellular | 2.7.1.40 | blr7138 or blr4119 | -
MNXR55886_i: 2'-Deoxyadenosine 5'-diphosphate:oxidized-thioredoxin 2'-oxidoreductase | thioredoxin + ADP <-> thioredoxin disulfide + H2O + dADP | intracellular | 1.17.4.1 | bll0006 or bll0007 or bll4274 or MetaCyc_GJEJ_6_MONOMER or MetaCyc_GJEJ_7_MONOMER or MetaCyc_GJEJ_4300_MONOMER | -
MNXR55198_i: ATP:dAMP phosphotransferase | dADP + ADP <-> ATP + dAMP | intracellular | 2.7.4.11, 2.7.4.3 | bll5379 | -
MNXR3879_i: 2'-Deoxyadenosine 5'-monophosphate phosphohydrolase | H2O + dAMP <-> 2'-deoxyadenosine + phosphate | intracellular | 3.1.3.5 | bll2654 or bll4746 | -
MNXR1405_i: ATP:deoxyadenosine 5'-phosphotransferase | H(+) + dAMP + ADP <-> ATP + 2'-deoxyadenosine | intracellular | 2.7.1.74, 2.7.1.76 | bll2654 or bll4746 | -
MNXR59293_i: dGTP:pyruvate 2-O-phosphotransferase | pyruvate + dGTP(3-) <-> H(+) + dGDP + phosphoenolpyruvate | intracellular | 2.7.1.40 | blr7138 or blr4119 | -
MNXR55762_i: ATP:dGDP phosphotransferase | H(+) + ATP + dGDP <-> dGTP(3-) + ADP | intracellular | 2.7.4.6 | blr4119 or blr7138 or MetaCyc_GJEJ_4145_MONOMER | -
MNXR14583_i: Deoxyguanosine 5'-triphosphate:DNA deoxynucleotidyltransferase (DNA-directed) | diphosphate(3-) + DNA <-> dGTP(3-) + DNA | intracellular | 2.7.7.7 | bll0829 or bll4517 or bll4866 or bll8116 or blr0629 or blr0640 or blr4109 or blr4117 or blr8018 or blr8131 | -
MNXR54984_i: AMP:diphosphate phospho-D-ribosyltransferase | adenine + 5-phosphoribosyl diphosphate <-> diphosphate(3-) + AMP | intracellular | 2.4.2.7, 2.4.2.8 | blr2490 or MetaCyc_GJEJ_2512_MONOMER | -
MNXR2788_i: Xanthosine-5'-phosphate:ammonia ligase (AMP-forming) | 2 H(+) + diphosphate(3-) + GMP(3-) + AMP <-> NH4(+) + 5'-xanthylate(2-) + ATP | intracellular | 6.3.4.1, 6.3.5.2 | bll0553 or blr3989 or MetaCyc_GJEJ_4014_MONOMER | -
MNXR2844_i: Guanine aminohydrolase | H(+) + H2O + guanine <-> NH4(+) + 9H-xanthine | intracellular | 3.5.4.3 | blr3880 or MetaCyc_GJEJ_3904_MONOMER | -
MNXR5297_i: Urea amidohydrolase | 2 H(+) + urea + H2O <-> CO(2) + 2 NH4(+) | intracellular | 3.5.1.5 | blr1454 or blr1455 or blr1457 or MetaCyc_GJEJ_1472_MONOMER or MetaCyc_GJEJ_1473_MONOMER or MetaCyc_GJEJ_1475_MONOMER | -
MNXR60197_i: 2-oxo-4-hydroxy-4-carboxy-5-ureidoimidazoline decarboxylase | H(+) + 5-hydroxy-2-oxo-4-ureido-2,5-dihydro-1H-imidazole-5-carboxylate <-> CO(2) + Allantoin | intracellular | 4.1.1.-, 4.1.1.n1 | bll6163 | -
MNXR55024_i: Allantoin amidohydrolase | H2O + Allantoin <-> H(+) + allantoate | intracellular | 3.5.2.5 | MetaCyc_GJEJ_2577_MONOMER | -
MNXR1064_i: ATP:carbamate phosphotransferase | 2 H(+) + carbamoyl phosphate(2-) + ADP <-> CO(2) + NH4(+) + ATP | intracellular | 2.7.2.2 | - | -
MNXR5348_i: xanthine:NAD+ oxidoreductase | H(+) + NADH(2-) + 7,9-dihydro-1H-purine-2,6,8(3H)-trione <-> 9H-xanthine + H2O + NAD(+) | intracellular | 1.1.1.204, 1.17.1.4 | blr2217 or blr2218 or blr5209 or blr5210 or blr5211 | -
MNXR56050_i: XMP:pyrophosphate phosphoribosyltransferase | 9H-xanthine + 5-phosphoribosyl diphosphate <-> diphosphate(3-) + 5'-xanthylate(2-) | intracellular | 2.4.2.22, 2.4.2.8 | bll5610 or MetaCyc_GJEJ_5655_MONOMER | -
MNXR4764_i: ATP:sulfate adenylyltransferase | H(+) + ATP + sulfate <-> diphosphate(3-) + adenosine 5'-phosphosulfate | intracellular | 2.7.7.4 | bll1475 or bll1476 or MetaCyc_GJEJ_1494_MONOMER | -
MNXR513_i: ATP:adenylylsulfate 3'-phosphotransferase | H(+) + 3'-phosphoadenosine-5'-phosphosulfate + ADP <-> adenosine 5'-phosphosulfate + ATP | intracellular | 2.7.1.25 | bll1475 or bll2190 or MetaCyc_GJEJ_1493_MONOMER | -
MNXR3904_i: Inosine 5'-triphosphate pyrophosphohydrolase | H2O + ITP(3-) <-> H(+) + diphosphate(3-) + IMP(2-) | intracellular | 3.6.1.-, 3.6.1.19, 3.6.1.8 | bll4494 or bll0673 | -
MNXR3873_i: Inosine 5'-monophosphate phosphohydrolase | inosine + phosphate <-> IMP(2-) + H2O | intracellular | 3.1.3.1, 3.1.3.31, 3.1.3.5 | bll2654 or bll4746 or MetaCyc_GJEJ_2677_MONOMER | -
MNXR3099_i: IMP 1,2-hydrolase (decyclizing) | IMP(2-) + H2O <-> 5-formamido-1-(5-phospho-D-ribosyl)imidazole-4-carboxamide(2-) | intracellular | 2.1.2.3, 3.5.4.10 | blr0581 or MetaCyc_GJEJ_586_MONOMER | -
MNXR588_i: 10-Formyltetrahydrofolate:5'-phosphoribosyl-5-amino-4-imidazolecarboxamide formyltransferase | 10-formyltetrahydrofolate(2-) + 5-amino-1-(5-phospho-D-ribosyl)imidazole-4-carboxamide(2-) <-> 5-formamido-1-(5-phospho-D-ribosyl)imidazole-4-carboxamide(2-) + (6S)-5,6,7,8-tetrahydrofolate | intracellular | 2.1.2.3 | blr0581 or blr4126 or MetaCyc_GJEJ_586_MONOMER | -
MNXR589_i: 5-formaminoimidazole-4-carboxamide-1-beta-D-ribofuranosyl 5'-monophosphate synthetase | ATP + 5-amino-1-(5-phospho-D-ribosyl)imidazole-4-carboxamide(2-) + formate <-> 5-formamido-1-(5-phospho-D-ribosyl)imidazole-4-carboxamide(2-) + ADP + phosphate | intracellular | 6.3.4.- | blr0581 | -
MNXR2551_i: 10-Formyltetrahydrofolate:5'-phosphoribosylglycinamide formyltransferase | H(+) + N(2)-formyl-N(1)-(5-phospho-D-ribosyl)glycinamide(2-) + (6S)-5,6,7,8-tetrahydrofolate <-> 10-formyltetrahydrofolate(2-) + N(1)-(5-phospho-D-ribosyl)glycinamide(1-) | intracellular | 2.1.2.2 | blr4126 or blr0581 or MetaCyc_GJEJ_4152_MONOMER | -
MNXR4421_i: 5-Phospho-D-ribosylamine:glycine ligase (ADP-forming) | H(+) + N(1)-(5-phospho-D-ribosyl)glycinamide(1-) + ADP + phosphate <-> glycine + ATP + 5-phosphonato-D-ribosylaminium(1-) | intracellular | 6.3.4.13 | bll7498 or MetaCyc_GJEJ_7553_MONOMER | -
MNXR55640_i: IMP:diphosphate phospho-D-ribosyltransferase | hypoxanthine + 5-phosphoribosyl diphosphate <-> diphosphate(3-) + IMP(2-) | intracellular | 2.4.2.8 | - | -
MNXR3897_i: GTP diphosphohydrolase (diphosphate-forming) | H2O + GTP <-> H(+) + diphosphate(3-) + GMP(3-) | intracellular | 3.5.4.25, 3.6.1.19, 3.6.1.55, 3.6.1.8, 3.6.1.9 | bll4494 or bll0673 | -
MNXR3882_i: Guanosine 5'-monophosphate phosphohydrolase | guanosine + phosphate <-> GMP(3-) + H2O | intracellular | 3.1.3.1, 3.1.3.2, 3.1.3.25, 3.1.3.31, 3.1.3.5, 3.1.3.6, 3.6.1.11 | bll2654 or bll4746 or MetaCyc_GJEJ_2677_MONOMER | -
MNXR55611_i: GMP:diphosphate 5-phospho-alpha-D-ribosyltransferase | guanine + 5-phosphoribosyl diphosphate <-> diphosphate(3-) + GMP(3-) | intracellular | 2.4.2.22, 2.4.2.7, 2.4.2.8 | bll5610 or blr2490 | -
MNXR3896_i: XTP pyrophosphohydrolase | H(+) + diphosphate(3-) + 5'-xanthylate(2-) <-> XTP(3-) + H2O | intracellular | 3.6.1.-, 3.6.1.19 | bll0673 | -
MNXR3901_i: ATP diphosphohydrolase (diphosphate-forming) | H2O + ATP <-> H(+) + diphosphate(3-) + AMP | intracellular | 3.6.1.8, 6.5.1.1, 6.5.1.3 | bll4494 | -
MNXR55792_i: 2'-Deoxyinosine-5'-triphosphate pyrophosphohydrolase | dITP + H2O <-> H(+) + diphosphate(3-) + dIMP | intracellular | 3.6.1.-, 3.6.1.19 | bll0673 | -
MNXR2843_i: GTP diphosphate-lyase (cyclizing; 3',5'-cyclic-GMP-forming) | diphosphate(3-) + 3',5'-cyclic GMP(1-) <-> GTP | intracellular | 4.6.1.1, 4.6.1.2 | bll2338 or bll2853 or bll5046 or bll5647 or bll7664 or bll7923 or blr2264 or blr2632 or blr6052 or blr7256 | -
MNXR54985_i: 1-(5'-Phosphoribosyl)-5-amino-4-imidazolecarboxamide:pyrophosphate phosphoribosyltransferase | 5-phosphoribosyl diphosphate + 5-amino-4-imidazolecarboxyamide <-> diphosphate(3-) + 5-amino-1-(5-phospho-D-ribosyl)imidazole-4-carboxamide(2-) | intracellular | 2.4.2.7 | blr2490 | -
MNXR515_i: 1-(5'-Phosphoribosyl)-5-amino-4-(N-succinocarboxamide)-imidazole AMP-lyase | (2S)-2-[5-amino-1-(5-O-phosphonato-beta-D-ribosyl)imidazole-4-carboxamido]succinate <-> 5-amino-1-(5-phospho-D-ribosyl)imidazole-4-carboxamide(2-) + fumarate(2-) | intracellular | 4.3.2.2 | blr5690 or MetaCyc_GJEJ_5737_MONOMER | -
MNXR3872_i: Xanthosine 5'-phosphate phosphohydrolase | H2O + 5'-xanthylate(2-) <-> xanthosine + phosphate | intracellular | 3.1.3.5 | bll2654 or bll4746 or MetaCyc_GJEJ_2677_MONOMER | -
MNXR4528_i: Xanthosine:orthophosphate ribosyltransferase | 9H-xanthine + alpha-D-ribose 1-phosphate(2-) <-> xanthosine + phosphate | intracellular | 2.4.2.-, 2.4.2.1 | - | -
MNXR5351_i: Hypoxanthine:oxygen oxidoreductase | H2O + hypoxanthine + dioxygen <-> 9H-xanthine + hydrogen peroxide | intracellular | 1.17.1.4, 1.17.3.2, 1.2.3.11 | blr2217 or blr2218 or blr5209 or blr5210 or blr5211 | -
MNXR5352_i: Xanthine:oxygen oxidoreductase | hydrogen peroxide + 7,9-dihydro-1H-purine-2,6,8(3H)-trione <-> 9H-xanthine + H2O + dioxygen | intracellular | 1.17.3.2 | blr2217 or blr2218 or blr5209 or blr5210 or blr5211 | -
MNXR55757_i: ATP:GDP phosphotransferase | H(+) + GTP + ADP <-> ATP + GDP(2-) | intracellular | 2.7.4.6, 2.7.4.8 | blr4119 or blr7138 or MetaCyc_GJEJ_4145_MONOMER | -
MNXR55786_i: GTP phosphohydrolase | H(+) + H2O + GTP <-> H(+) + GDP(2-) + phosphate | intracellular | 3.6.1.15, 3.6.1.3, 3.6.1.5, 3.6.5.-, 3.6.5.1, 3.6.5.2, 3.6.5.3, 3.6.5.4, 3.6.5.5, 3.6.5.6, 3.6.5.n1 | MetaCyc_GJEJ_428_MONOMER or MetaCyc_GJEJ_6774_MONOMER or MetaCyc_GJEJ_5442_MONOMER | -
MNXR55861_i: ATP:D-ribose-5-phosphate diphosphotransferase | H(+) + AMP + 5-phosphoribosyl diphosphate <-> ATP + D-ribose 5-phosphate | intracellular | 2.7.6.1 | bll3116 or blr7448 or MetaCyc_GJEJ_3140_MONOMER or MetaCyc_GJEJ_7503_MONOMER | -
MNXR55844_i: D-Ribose 1,5-phosphomutase | alpha-D-ribose 1-phosphate(2-) <-> D-ribose 5-phosphate | intracellular | 5.4.2.2, 5.4.2.7 | bll8126 or blr2389 | -
MNXR55044_i: AMP phosphoribohydrolase | adenine + D-ribose 5-phosphate <-> AMP + H2O | intracellular | 3.2.2.4 | bll7912 or MetaCyc_GJEJ_7969_MONOMER | -
MNXR54983_i: ADP-ribose ribophosphohydrolase | H2O + ADP-D-ribose <-> 2 H(+) + AMP + D-ribose 5-phosphate | intracellular | 3.6.1.-, 3.6.1.13, 3.6.1.21, 3.6.1.53 | blr2573 or MetaCyc_GJEJ_2596_MONOMER | -
MNXR4425_i: 1-(5-Phosphoribosyl)-5-amino-4-carboxyimidazole:L-aspartate ligase (ADP-forming) | H(+) + (2S)-2-[5-amino-1-(5-O-phosphonato-beta-D-ribosyl)imidazole-4-carboxamido]succinate + ADP + phosphate <-> ATP + L-aspartate(1-) + 5-amino-1-(5-phosphonato-D-ribosyl)imidazole-4-carboxylate | intracellular | 6.3.2.6 | bll0812 or bll5729 or MetaCyc_GJEJ_820_MONOMER or MetaCyc_GJEJ_5776_MONOMER | -
MNXR591_i: 5-carboxyamino-1-(5-phospho-D-ribosyl)imidazole carboxymutase | 5-amino-1-(5-phosphonato-D-ribosyl)imidazole-4-carboxylate <-> 5-carboxylatoamino-1-(5-O-phosphonato-D-ribosyl)imidazole(3-) | intracellular | 5.4.99.18 | blr7114 | -
MNXR883_i: ATP:ADP phosphatransferase | ATP + ADP <-> ATP + ADP | intracellular | 2.4.2.12, 2.7.4.6, 3.6.4.10 | blr4119 or blr7138 | -
MNXR479_i: ATP:AMP phosphotransferase | AMP + ATP <-> 2 ADP | intracellular | 2.7.4.3 | bll5379 or MetaCyc_GJEJ_5419_MONOMER | -
MNXR55766_i: ATP:IDP phosphotransferase | H(+) + ATP + IDP <-> ITP(3-) + ADP | intracellular | 2.7.4.6 | blr4119 | -
MNXR55609_i: guanosine 3'-diphosphate 5'-triphosphate 5'-phosphohydrolase | 2 H(+) + guanosine 3',5'-bis(diphosphate) + phosphate <-> H(+) + guanosine 3'-diphosphate 5'-triphosphate + H2O | intracellular | 3.6.1.11, 3.6.1.40 | bll4121 or blr3969 | -
MNXR55610_i: ATP:GTP 3'-diphosphotransferase | H(+) + AMP + guanosine 3'-diphosphate 5'-triphosphate <-> ATP + GTP | intracellular | 2.7.6.5 | MetaCyc_GJEJ_5102_MONOMER | -
MNXR892_i: ATP phosphohydrolase | H2O + ATP <-> H(+) + ADP + phosphate | intracellular | 3.6.3.6 | bll4494 or MetaCyc_GJEJ_6611_MONOMER | -
MNXR55758_i: ATP:dIDP phosphotransferase | dIDP + ATP <-> dITP + ADP | intracellular | 2.7.4.6 | blr4119 | -
MNXR486_i: ATP:adenosine 5'-phosphotransferase | H(+) + AMP + ADP <-> adenosine + ATP | intracellular | 2.7.1.20, 2.7.1.74 | bll2654 or bll4746 | -
MNXR3880_i: Adenosine 5'-monophosphate phosphohydrolase | adenosine + phosphate <-> AMP + H2O | intracellular | 3.1.3.1, 3.1.3.2, 3.1.3.31, 3.1.3.5, 3.1.3.6, 3.6.1.11, 3.6.1.5, 3.6.1.9 | bll2654 or bll4746 or MetaCyc_GJEJ_2677_MONOMER | -
MNXR4522_i: Adenosine:phosphate alpha-D-ribosyltransferase | adenosine + phosphate <-> adenine + alpha-D-ribose 1-phosphate(2-) | intracellular | 2.4.2.1, 2.4.2.28 | - | -
MNXR4524_i: guanosine:phosphate alpha-D-ribosyltransferase | guanine + alpha-D-ribose 1-phosphate(2-) <-> guanosine + phosphate | intracellular | 2.4.2.1, 2.4.2.15 | - | -